Terpenoid backbone biosynthesis in Parabacteroides merdae ATCC 43184
Subsystem of Parabacteroides merdae ATCC 43184 (cgj-tang/MAMBO_MCMC_run), a genome-scale metabolic model of Parabacteroides merdae ATCC 43184. It holds 3 reactions and 2 genes.
The model file names no subsystems; reactions are grouped by the subsystem or pathway that their identifiers have in BiGG, VMH, KEGG or MetaCyc, so a group may be only a fragment of its pathway.

1. 4-hydroxy-3-methylbut-2-enyl diphosphate reductase (NADP), reversible (DMPPS2r), EC 1.17.1.2
   1-hydroxy-2-methyl-2-(E)-butenyl 4-diphosphate + H+ + NADPH ⇌ Dimethylallyl diphosphate + H2O + NADP+  (cytosol)
   Genes: 0000000.0.peg.1599

2. 1-deoxy-D-xylulose reductoisomerase, reversible (DXPRIr), EC 1.1.1.267
   1-deoxy-D-xylulose 5-phosphate + H+ + NADPH ⇌ 2-C-methyl-D-erythritol 4-phosphate + NADP+  (cytosol)
   Genes: 0000000.0.peg.3399

3. isopentenyl-diphosphateNAD(P)+ oxidoreductase (IPDPS2), EC 1.17.1.2
   1-hydroxy-2-methyl-2-(E)-butenyl 4-diphosphate + H+ + NADPH → H2O + Isopentenyl diphosphate + NADP+  (cytosol)
   Genes: 0000000.0.peg.1599

Genes: 0000000.0.peg.1599, 0000000.0.peg.3399